# Cardiolipin Biosynthesis CL(12:0/12:0/18:1(9Z)/26:0) (SMP0005247, PW006045)

Organism: Saccharomyces cerevisiae
Category: Metabolic

## Summary
The biosynthesis of cardiolipin (CL) begins in the endoplasmic reticulum. Glycerone phosphate interacts with an NADPH resulting in the release of NADP and glycerol 3-phosphate. Glycerol 3-phosphate reacts with glycerol-3-phosphate O-acyltransferase resulting in the release of 1-acyl-sn-glycerol 3-phosphate (lysophosphatidic acid or LysoPA). The resulting compound reacts with an acyl-CoA via lysophosphatidate acyltransferase, resulting in the release of a phosphatidic acid (PA or 1,2-diacyl-sn-glycerol 3-phosphate). Phosphatidic acid is transported to the mitochondrial outer membrane. Once in, it gets transported into the mitochondrial inner membrane. The phosphatidic acid reacts with cytidine triphosphate through a phosphatidate cytidyltransferase resulting in the release of a CDP-diacylglycerol (CDP-DG). The resulting compound reacts with a glycerol 3-phosphate through a CDP-diacylglycerol-glycerol-3-phosphate 3-phosphatidyltransferase resulting in the release of cytidine monophosphate and phosphatidylglycerophosphate (PGP). PGP reacts with phosphatidylglycerophosphatase GEP4 resulting in the release of phosphatidylglycerol (PG). PG reacts with a CDP-DG through a cardiolipin synthase resulting in the release of CL and cytidine monophosphate. Cardiolipin remodelling begins with the removal of an acyl chain to form 1-monolysocardiolipin (1-MLCL) via the lipase Cld1p. This is followed by the enzyme Taz1p transferring an acyl chain from a phospholipid (e.g. phosphatidylcholine) to reform cardiolipin.

## Steps
1. Hydrogen Ion + Glycerone phosphate + NADPH => NADP + Glycerol 3-phosphate
2. (2E)-Hexadecenoyl-CoA + Glycerol 3-phosphate => Coenzyme A + 1-palmitoylglycerol 3-phosphate; catalysed by Glycerol-3-phosphate O-acyltransferase (GPT2, SCT1)
3. Palmityl-CoA + 1-palmitoylglycerol 3-phosphate => Coenzyme A + PA(12:0/12:0); catalysed by oleoyl-CoA: lysophosphatidate acyltransferase (LOA1, ALE1, TGL4, SLC1, TGL5)
4. Transport: PA(12:0/12:0) [Endoplasmic Reticulum] => PA(12:0/12:0) [Mitochondrial Outer Membrane]; transporter: ERMES COMPLEX (MMM1, MDM12, MDM10, MDM34)
5. Transport: PA(12:0/12:0) [Mitochondrial Outer Membrane] => PA(12:0/12:0) [Inner Membrane]; transporter: Ups1/Mdm35p heterodimer (UPS1, MDM35)
6. Cytidine triphosphate + Hydrogen Ion + PA(12:0/12:0) => CDP-DG(12:0/12:0) + Pyrophosphate; catalysed by Phosphatidate cytidylyltransferase (CDS1, TAM41); EC 2.7.7.41
7. CDP-DG(12:0/12:0) + Glycerol 3-phosphate => Cytidine monophosphate + PGP(12:0/12:0) + Hydrogen Ion; catalysed by CDP-diacylglycerol--glycerol-3-phosphate 3-phosphatidyltransferase (PGS1); EC 2.7.8.5
8. Water + PGP(12:0/12:0) => PG(12:0/12:0) + Phosphate; catalysed by Phosphatidylglycerophosphatase GEP4, mitochondrial (GEP4); EC 3.1.3.27
9. PG(12:0/12:0) + CDP-DG(18:1(9Z)/26:0) => Cytidine monophosphate + CL(12:0/12:0/18:1(9Z)/26:0) + Hydrogen Ion; catalysed by Cardiolipin synthase (CMP-forming) (CRD1); EC 2.7.8.41
10. CL(12:0/12:0/18:1(9Z)/26:0) => CL(12:0/12:0/18:1(9Z)/26:0) (the change is not specified)
11. CL(12:0/12:0/18:1(9Z)/26:0) => 1-MLCL(0:0/12:0/12:0/18:1(9Z)); catalysed by lipase Cldp1 (CENPK1137D_3078)
12. 1-MLCL(0:0/12:0/12:0/18:1(9Z)) => 2-MLCL(12:0/12:0/18:1(9Z)/0:0)
13. 2-MLCL(12:0/12:0/18:1(9Z)/0:0) => 2-MLCL(12:0/12:0/18:1(9Z)/0:0) (the change is not specified)
14. 2-MLCL(12:0/12:0/18:1(9Z)/0:0) => CL(12:0/12:0/18:1(9Z)/26:0); catalysed by transacylase Taz1p (CENPK1137D_1833)

## Proteins
Glycerol-3-phosphate O-acyltransferase 2 (GPT2, P36148); Glycerol-3-phosphate O-acyltransferase 1 (SCT1, P32784); acyl-CoA:lyso-phospholipid acyltransferase (ALE1, Q08548); Probable 1-acyl-sn-glycerol-3-phosphate acyltransferase (SLC1, P33333); Lipase 4 (TGL4, P36165); Lysophosphatidic acid:oleoyl-CoA acyltransferase 1 (LOA1, Q06508); Lipase 5 (TGL5, Q12043); CDP-diacylglycerol--glycerol-3-phosphate 3-phosphatidyltransferase (PGS1, P25578); Phosphatidate cytidylyltransferase, mitochondrial (TAM41, P53230); Phosphatidylglycerophosphatase GEP4, mitochondrial (GEP4, P38812); Protein UPS1, mitochondrial (UPS1, Q05776); Mitochondrial distribution and morphology protein 34 (MDM34, P53083); Phosphatidate cytidylyltransferase (CDS1, P38221); Mitochondrial distribution and morphology protein 35 (MDM35, O60200); Maintenance of mitochondrial morphology protein 1 (MMM1, P41800); Mitochondrial distribution and morphology protein 10 (MDM10, P18409); Mitochondrial distribution and morphology protein 12 (MDM12, Q92328); Cardiolipin synthase (CMP-forming) (CRD1, Q07560); lipase Cldp1 (CENPK1137D_3078, N1P9W4); transacylase Taz1p (CENPK1137D_1833, N1NWI7)

## Metabolites
(2E)-Hexadecenoyl-CoA; 1-MLCL(0:0/12:0/12:0/18:1(9Z)); 1-palmitoylglycerol 3-phosphate; 2-MLCL(12:0/12:0/18:1(9Z)/0:0); CDP-DG(12:0/12:0); CDP-DG(18:1(9Z)/26:0); CL(12:0/12:0/18:1(9Z)/26:0); Coenzyme A; Cytidine monophosphate; Cytidine triphosphate; Glycerol 3-phosphate; Glycerone phosphate; Hydrogen Ion; NADP; NADPH; PA(12:0/12:0); PG(12:0/12:0); PGP(12:0/12:0); Palmityl-CoA; Phosphate; Pyrophosphate; Water